One subsystem of Diaphorobacter-nitroreducens (paromita98/RECONSTRUCTION-OF-GENOME-SCALE-METABOLIC-MODEL), a genome-scale metabolic model of Diaphorobacter nitroreducens: 6 reactions and 6 genes.

1. L-lysine,NADPH:oxygen oxidoreductase (6-hydroxylating), EC 1.14.13.59, 1.13.12.10
   O2 + NADPH + L-Lysine => H2O + NADP + N6-Hydroxy-L-lysine  (cytosol)
   KEGG R00448; MetaNetX MNXR106536

2. Malonyl-CoA:[acyl-carrier-protein] S-malonyltransferase, EC 2.3.1.86
   Malonyl-CoA + ACP => CoA + Malonyl-acyl-carrierprotein-  (cytosol)
   Genes: NZ_CP016278_1_2143657_2142218 or NZ_CP016278_1_2519788_2518397 or NZ_CP016278_1_291452_293074 or NZ_CP016278_1_3121059_3119557 or NZ_CP016278_1_3744512_3746128 or NZ_CP016278_1_676449_678056
   KEGG R01626; MetaNetX MNXR101421

3. myristate-[acyl-carrier-protein] ligase, EC 6.2.1.20
   ATP + ACP + Myristic acid => PPi + H+ + AMP + Myristoyl-ACP  (cytosol)
   MetaNetX MNXR117985

4. laurate-[acyl-carrier-protein] ligase, EC 6.2.1.20
   ATP + ACP + ddca => PPi + H+ + AMP + Dodecanoyl-ACP  (cytosol)
   MetaNetX MNXR117984

5. acyl-[acyl-carrier-protein] synthetase  (n-C10:0), EC 6.2.1.20
   ATP + ACP + Decanoate => PPi + H+ + AMP + Decanoyl-ACP  (cytosol)

6. acyl-[acyl-carrier-protein] synthetase  (n-C8:0), EC 6.2.1.20
   ATP + ACP + octanoate => PPi + H+ + AMP + Octanoyl-ACP  (cytosol)
   MetaNetX MNXR121825

Subsystem: mycobactin biosynthesis